Nucleotide metabolism - Wansuia hejianensis
KEGG pathway whj01232
Organism: Wansuia hejianensis (Prokaryotes > Bacteria > Clostridia > Wansuia)
Genes are placed on KEGG's reference pathway by orthology. The organism may not use every step.
Class: Pathway map

[Guanine ribonucleotide biosynthesis, IMP => GDP,GTP (module M00050, partly present)]
Step 1: IMP => Xanthosine 5'-phosphate. IMP + NAD+ + H2O <=> Xanthosine 5'-phosphate + NADH + H+ (R01130, EC 1.1.1.205). Catalysed by IMP dehydrogenase: guaB (H9Q79_00070).
Step 2: Xanthosine 5'-phosphate => GMP. ATP + Xanthosine 5'-phosphate + Ammonia <=> AMP + Diphosphate + GMP (R01230, EC 6.3.5.2). Catalysed by GMP synthase (glutamine-hydrolysing): guaA (H9Q79_17715), guaA (H9Q79_17885). Alternatively: ATP + Xanthosine 5'-phosphate + L-Glutamine + H2O <=> AMP + Diphosphate + GMP + L-Glutamate (R01231, EC 6.3.5.2). Catalysed by GMP synthase (glutamine-hydrolysing): guaA.
Step 3: GMP <=> GDP. ATP + GMP <=> ADP + GDP (R00332, EC 2.7.4.8). Catalysed by guanylate kinase: gmk (H9Q79_04230).
Step 4: GDP <=> GTP. Reaction R00330. No gene is listed for this step.

[Adenine ribonucleotide biosynthesis, IMP => ADP,ATP (module M00049, partly present)]
Step 1: IMP => N6-(1,2-Dicarboxyethyl)-AMP. GTP + IMP + L-Aspartate <=> GDP + Orthophosphate + N6-(1,2-Dicarboxyethyl)-AMP (R01135, EC 6.3.4.4). Catalysed by adenylosuccinate synthase: H9Q79_10865.
Step 2: N6-(1,2-Dicarboxyethyl)-AMP => AMP. N6-(1,2-Dicarboxyethyl)-AMP <=> Fumarate + AMP (R01083, EC 4.3.2.2). Catalysed by adenylosuccinate lyase: H9Q79_10870.
Step 3: AMP <=> ADP. ATP + AMP <=> 2 ADP (R00127, EC 2.7.4.3). Catalysed by adenylate kinase: H9Q79_08980.
Step 4: ADP <=> ATP. Reaction R00331. No gene is listed for this step.

[Pyrimidine ribonucleotide biosynthesis, UMP => UDP/UTP,CDP/CTP (module M00052, partly present)]
Step 1: UMP <=> UDP. ATP + UMP <=> ADP + UDP (R00158, EC 2.7.4.22). Catalysed by uridylate kinase: pyrH (H9Q79_05545).
Step 2: UDP <=> UTP. Reaction R00156. No gene is listed for this step.
Step 3: UTP => CTP. ATP + UTP + Ammonia <=> ADP + Orthophosphate + CTP (R00571, EC 6.3.4.2). Catalysed by CTP synthase: H9Q79_04285. Alternatively: ATP + UTP + L-Glutamine + H2O <=> ADP + Orthophosphate + CTP + L-Glutamate (R00573, EC 6.3.4.2). Catalysed by CTP synthase: H9Q79_04285.
Step 4: CTP <=> CDP. Reaction R00570. No gene is listed for this step.

[Further reactions]
ADP => dADP. dADP + Thioredoxin disulfide + H2O <=> Thioredoxin + ADP (R02017, EC 1.17.4.1). Catalysed by ribonucleoside-diphosphate reductase alpha chain: H9Q79_11045.
GDP => dGDP. dGDP + Thioredoxin disulfide + H2O <=> GDP + Thioredoxin (R02019, EC 1.17.4.1). Catalysed by ribonucleoside-diphosphate reductase alpha chain: H9Q79_11045.
CDP => dCDP. dCDP + Thioredoxin disulfide + H2O <=> Thioredoxin + CDP (R02024, EC 1.17.4.1). Catalysed by ribonucleoside-diphosphate reductase alpha chain: H9Q79_11045.
UDP <=> dUDP. dUDP + Thioredoxin disulfide + H2O <=> Thioredoxin + UDP (R02018, EC 1.17.4.1). Catalysed by ribonucleoside-diphosphate reductase alpha chain: H9Q79_11045.
dUTP => dUMP. dUTP + H2O <=> dUMP + Diphosphate (R02100, EC 3.6.1.23). Catalysed by dUTP diphosphatase: H9Q79_05600.
dUMP => dTMP. dUMP + 5,10-Methylenetetrahydrofolate <=> Dihydrofolate + dTMP (R02101, EC 2.1.1.45). Catalysed by thymidylate synthase: thyA (H9Q79_08045).
Adenosine => Inosine. Adenosine + H2O <=> Inosine + Ammonia (R01560, EC 3.5.4.4). Catalysed by adenosine deaminase: add (H9Q79_16800); purine-nucleoside/S-methyl-5'-thioadenosine phosphorylase / adenosine deaminase: pgeF (H9Q79_03090).
Inosine <=> Hypoxanthine. Inosine + Orthophosphate <=> Hypoxanthine + alpha-D-Ribose 1-phosphate (R01863, EC 2.4.2.1). Catalysed by purine-nucleoside phosphorylase: H9Q79_10065; purine-nucleoside/S-methyl-5'-thioadenosine phosphorylase / adenosine deaminase: pgeF.
Guanosine <=> Guanine. Guanosine + Orthophosphate <=> Guanine + alpha-D-Ribose 1-phosphate (R02147, EC 2.4.2.1). Catalysed by purine-nucleoside phosphorylase: H9Q79_10065; purine-nucleoside/S-methyl-5'-thioadenosine phosphorylase / adenosine deaminase: pgeF.
Adenine <=> AMP. AMP + Diphosphate <=> Adenine + 5-Phospho-alpha-D-ribose 1-diphosphate (R00190, EC 2.4.2.7). Catalysed by adenine phosphoribosyltransferase: H9Q79_06100.
Adenine => Hypoxanthine. Adenine + H2O <=> Hypoxanthine + Ammonia (R01244, EC 3.5.4.2). Catalysed by adenine deaminase: ade (H9Q79_00025).
Hypoxanthine => IMP. IMP + Diphosphate <=> Hypoxanthine + 5-Phospho-alpha-D-ribose 1-diphosphate (R01132, EC 2.4.2.8). Catalysed by hypoxanthine phosphoribosyltransferase: hpt (H9Q79_11255).
dGTP => Deoxyguanosine. dGTP + H2O <=> Deoxyguanosine + Triphosphate (R01856, EC 3.1.5.1). Catalysed by dGTPase: H9Q79_03435, H9Q79_03860.
Deoxyguanosine <=> Guanine. Deoxyguanosine + Orthophosphate <=> Guanine + 2-Deoxy-D-ribose 1-phosphate (R01969, EC 2.4.2.1). Catalysed by purine-nucleoside phosphorylase: H9Q79_10065.
Guanine => GMP. GMP + Diphosphate <=> Guanine + 5-Phospho-alpha-D-ribose 1-diphosphate (R01229, EC 2.4.2.22, 2.4.2.8). Catalysed by hypoxanthine phosphoribosyltransferase: hpt; xanthine phosphoribosyltransferase: H9Q79_06545.
dGMP <=> dGDP. ATP + dGMP <=> ADP + dGDP (R02090, EC 2.7.4.8). Catalysed by guanylate kinase: gmk.
Uracil => UMP. UMP + Diphosphate <=> Uracil + 5-Phospho-alpha-D-ribose 1-diphosphate (R00966, EC 2.4.2.9). Catalysed by uracil phosphoribosyltransferase: upp (H9Q79_11340).
Uridine => UMP. ATP + Uridine <=> ADP + UMP (R00964, EC 2.7.1.48). Catalysed by uridine kinase: H9Q79_03460.
Uridine => UMP. GTP + Uridine <=> GDP + UMP (R00968, EC 2.7.1.48). Catalysed by uridine kinase: H9Q79_03460.
Uridine <=> Uracil. Uridine + Orthophosphate <=> Uracil + alpha-D-Ribose 1-phosphate (R01876, EC 2.4.2.2). Catalysed by pyrimidine-nucleoside phosphorylase: H9Q79_07085.
Cytidine => CMP. ATP + Cytidine <=> ADP + CMP (R00513, EC 2.7.1.48). Catalysed by uridine kinase: H9Q79_03460.
CMP <=> CDP. ATP + CMP <=> ADP + CDP (R00512, EC 2.7.4.25). Catalysed by CMP/dCMP kinase: H9Q79_05150.
Cytidine => CMP. GTP + Cytidine <=> GDP + CMP (R00517, EC 2.7.1.48). Catalysed by uridine kinase: H9Q79_03460.
Cytidine => Uridine. Cytidine + H2O <=> Uridine + Ammonia (R01878, EC 3.5.4.5). Catalysed by cytidine deaminase: cdd (H9Q79_02165).
Cytidine <=> Cytosine. Cytidine + Orthophosphate <=> Cytosine + alpha-D-Ribose 1-phosphate (R02296, EC 2.4.2.2). Catalysed by pyrimidine-nucleoside phosphorylase: H9Q79_07085.
dCMP => dUMP. dCMP + H2O <=> dUMP + Ammonia (R01663, EC 3.5.4.12). Catalysed by dCMP deaminase: H9Q79_11335, H9Q79_17975.
dCMP <=> dCDP. ATP + dCMP <=> ADP + dCDP (R01665, EC 2.7.4.25). Catalysed by CMP/dCMP kinase: H9Q79_05150.
Deoxycytidine => Deoxyuridine. Deoxycytidine + H2O <=> Deoxyuridine + Ammonia (R02485, EC 3.5.4.5). Catalysed by cytidine deaminase: cdd.
Thymidine <=> Thymine. Thymidine + Orthophosphate <=> Thymine + 2-Deoxy-D-ribose 1-phosphate (R01570, EC 2.4.2.2). Catalysed by pyrimidine-nucleoside phosphorylase: H9Q79_07085.
dTTP => dTMP. dTTP + H2O <=> dTMP + Diphosphate (R11323, EC 3.6.1.9, 3.6.1.-). Catalysed by nucleoside triphosphate diphosphatase: H9Q79_11295; nucleoside triphosphate pyrophosphatase: maf (H9Q79_03470).
Adenosine <=> Adenine. Adenosine + Orthophosphate <=> Adenine + alpha-D-Ribose 1-phosphate (R01561, EC 2.4.2.1). Catalysed by purine-nucleoside phosphorylase: H9Q79_10065; purine-nucleoside/S-methyl-5'-thioadenosine phosphorylase / adenosine deaminase: pgeF.
Xanthine => Xanthosine 5'-phosphate. Xanthosine 5'-phosphate + Diphosphate <=> Xanthine + 5-Phospho-alpha-D-ribose 1-diphosphate (R02142, EC 2.4.2.22, 2.4.2.8). Catalysed by hypoxanthine phosphoribosyltransferase: hpt; xanthine phosphoribosyltransferase: H9Q79_06545.
Xanthosine <=> Xanthine. Xanthosine + Orthophosphate <=> Xanthine + alpha-D-Ribose 1-phosphate (R02297, EC 2.4.2.1). Catalysed by purine-nucleoside phosphorylase: H9Q79_10065.
ATP => AMP. ATP + H2O <=> AMP + Diphosphate (R00087, EC 3.6.1.9). Catalysed by nucleoside triphosphate diphosphatase: H9Q79_11295.
ATP => dATP. ATP + Formate <=> dATP + CO2 + H2O (R11634, EC 1.1.98.6). Catalysed by ribonucleoside-triphosphate reductase (formate): nrdD (H9Q79_15230), H9Q79_16485.
GTP => GMP. GTP + H2O <=> GMP + Diphosphate (R00426, EC 3.6.1.9). Catalysed by nucleoside triphosphate diphosphatase: H9Q79_11295.
GTP => dGTP. GTP + Formate <=> dGTP + CO2 + H2O (R11633, EC 1.1.98.6). Catalysed by ribonucleoside-triphosphate reductase (formate): nrdD, H9Q79_16485.
UTP => UMP. UTP + H2O <=> UMP + Diphosphate (R00662, EC 3.6.1.9, 3.6.1.-). Catalysed by nucleoside triphosphate diphosphatase: H9Q79_11295; nucleoside triphosphate pyrophosphatase: maf.
UTP => dUTP. UTP + Formate <=> dUTP + CO2 + H2O (R11635, EC 1.1.98.6). Catalysed by ribonucleoside-triphosphate reductase (formate): nrdD, H9Q79_16485.
CTP => CMP. CTP + H2O <=> CMP + Diphosphate (R00515, EC 3.6.1.9, 3.6.1.-). Catalysed by nucleoside triphosphate diphosphatase: H9Q79_11295; nucleoside triphosphate pyrophosphatase: maf.
CTP => dCTP. CTP + Formate <=> dCTP + CO2 + H2O (R11636, EC 1.1.98.6). Catalysed by ribonucleoside-triphosphate reductase (formate): nrdD, H9Q79_16485.
XTP => Xanthosine 5'-phosphate. XTP + H2O <=> Xanthosine 5'-phosphate + Diphosphate (R02720, EC 3.6.1.66). Catalysed by XTP/dITP diphosphohydrolase: H9Q79_16395.
dITP => 2'-Deoxyinosine 5'-phosphate. dITP + H2O <=> 2'-Deoxyinosine 5'-phosphate + Diphosphate (R03531, EC 3.6.1.66). Catalysed by XTP/dITP diphosphohydrolase: H9Q79_16395.
Deoxyinosine <=> Hypoxanthine. Deoxyinosine + Orthophosphate <=> Hypoxanthine + 2-Deoxy-D-ribose 1-phosphate (R02748, EC 2.4.2.1). Catalysed by purine-nucleoside phosphorylase: H9Q79_10065.
dAMP <=> dADP. ATP + dAMP <=> ADP + dADP (R01547, EC 2.7.4.3). Catalysed by adenylate kinase: H9Q79_08980.
Deoxyadenosine => Deoxyinosine. Deoxyadenosine + H2O <=> Deoxyinosine + Ammonia (R02556, EC 3.5.4.4). Catalysed by adenosine deaminase: add.
Deoxyadenosine <=> Adenine. Deoxyadenosine + Orthophosphate <=> Adenine + 2-Deoxy-D-ribose 1-phosphate (R02557, EC 2.4.2.1). Catalysed by purine-nucleoside phosphorylase: H9Q79_10065.
